AGORA2 Helicobacter pylori Hp H 42: Fatty acid oxidation
Organism: Helicobacter pylori Hp H 42
9 reactions and 7 genes.
Reactions are grouped by the subsystem they have in other AGORA2 strains.

1. acetyl-CoA C-acyltransferase (butanoyl-CoA) (r) (ACACT2r), EC 2.3.1.16
   Acetyl-CoA + Butanoyl-CoA <=> 3-Oxohexanoyl-CoA + CoA  (cytoplasm)
   Genes: AYS20_RS03445 or WP_001006827.1 or AYS20_RS03445
   MetaNetX MNXR343

2. acetyl-CoA C-acyltransferase (hexanoyl-CoA) (r) (ACACT3r), EC 2.3.1.16
   Acetyl-CoA + Hexanoyl-CoA (n-C6:0CoA) <=> 3-Oxooctanoyl-CoA + CoA  (cytoplasm)
   Genes: AYS20_RS03445
   MetaNetX MNXR344

3. acetyl-CoA C-acyltransferase (octanoyl-CoA) (r) (ACACT4r), EC 2.3.1.16
   Acetyl-CoA + Octanoyl-CoA (n-C8:0CoA) <=> 3-Oxodecanoyl-CoA + CoA  (cytoplasm)
   Genes: AYS20_RS03445
   MetaNetX MNXR345

4. acetyl-CoA C-acyltransferase (decanoyl-CoA) (r) (ACACT5r), EC 2.3.1.16
   Acetyl-CoA + Decanoyl-CoA (n-C10:0CoA) <=> 3-Oxododecanoyl-CoA + CoA  (cytoplasm)
   Genes: AYS20_RS03445
   MetaNetX MNXR346

5. acetyl-CoA C-acyltransferase (dodecanoyl-CoA) (r) (ACACT6r), EC 2.3.1.16
   Acetyl-CoA + Dodecanoyl-CoA (n-C12:0CoA) <=> 3-Oxotetradecanoyl-CoA + CoA  (cytoplasm)
   Genes: AYS20_RS03445
   MetaNetX MNXR347

6. acetyl-CoA C-acyltransferase (tetradecanoyl-CoA) (r) (ACACT7r), EC 2.3.1.16
   Acetyl-CoA + Tetradecanoyl-CoA (n-C14:0CoA) <=> 3-oxopalmitoyl-CoA(4-) + CoA  (cytoplasm)
   Genes: AYS20_RS03445
   MetaNetX MNXR348

7. O-Acylcarnitine acylhydrolase (ACAH)
   H2O + O-Acylcarnitine <=> R total + L-Carnitine + H+  (cytoplasm)
   Genes: WP_000542186.1

8. Acetyl Coenzyme A Acp Transacylase (ACOATA), EC 2.3.1.38
   acyl carrier protein + Acetyl-CoA <=> Acetyl-ACP + CoA  (cytoplasm)
   Genes: AYS20_RS01120 and AYS20_RS02760
   MetaNetX MNXR35617

9. Palmitoyl-CoA:retinol O-acyltransferase (PCOAAT)
   O2 + Palmitoyl-CoA (n-C16:0CoA) + All-trans-Retinol => Retinyl Palmitate + CoA + H2O  (cytoplasm)
   Genes: AYS20_RS04945 or WP_001191485.1

Genes: AYS20_RS03445, WP_001006827.1, WP_000542186.1, AYS20_RS01120, AYS20_RS02760, AYS20_RS04945, WP_001191485.1